One subsystem of MegaModel for ASV00120 from 4 GCFs (ModelSEED/ProjectNotebooks), a genome-scale metabolic model of an organism or community that the file does not name: 17 reactions and 22 genes.
The model file names no subsystems; reactions are grouped by the subsystem or pathway that their identifiers have in BiGG, VMH, KEGG or MetaCyc, so a group may be only a fragment of its pathway.

1. 3-deoxy-D-arabino-heptulosonate 7-phosphate synthetase, EC 4.1.2.15
   D-Erythrose 4-phosphate + Water + Phosphoenolpyruvate => 2-Dehydro-3-deoxy-D-arabino-heptonate 7-phosphate + hydrogenphosphate  (cytosol)
   Genes: HMPREF1025_RS14110 and HMPREF1025_RS09520 and unknown gene

2. 3-dehydroquinate synthase, EC 4.2.3.4
   2-Dehydro-3-deoxy-D-arabino-heptonate 7-phosphate => 3-Dehydroquinate + hydrogenphosphate  (cytosol)
   Genes: HMPREF1025_RS14115

3. 3-dehydroquinate dehydratase, irreversible, EC 4.2.1.10
   3-Dehydroquinate => 3-Dehydroshikimate + Water  (cytosol)
   Genes: HMPREF1025_RS09040

4. shikimate dehydrogenase, EC 1.1.1.25
   3-Dehydroshikimate + proton + Nicotinamide adenine dinucleotide phosphate - reduced <=> Shikimate + Nicotinamide adenine dinucleotide phosphate  (cytosol)
   Genes: HMPREF1025_RS11195

5. shikimate kinase, EC 2.7.1.71
   ATP + Shikimate => ADP + proton + Shikimate 5-phosphate  (cytosol)
   Genes: HMPREF1025_RS11770 or HMPREF1025_RS13640

6. 3-phosphoshikimate 1-carboxyvinyltransferase, EC 2.5.1.19
   Shikimate 5-phosphate + Phosphoenolpyruvate <=> 5-O-(1-Carboxyvinyl)-3-phosphoshikimate + hydrogenphosphate  (cytosol)
   Genes: HMPREF1025_RS14225

7. chorismate synthase, EC 4.2.3.5
   5-O-(1-Carboxyvinyl)-3-phosphoshikimate => chorismate + hydrogenphosphate  (cytosol)
   Genes: HMPREF1025_RS09340

8. anthranilate synthase, EC 4.1.3.27
   chorismate + L-glutamine => anthranilate + L-glutamate + proton + Pyruvate  (cytosol)
   Genes: HMPREF1025_RS02365 and HMPREF1025_RS02370

9. anthranilate phosphoribosyltransferase, EC 2.4.2.18
   anthranilate + 5-Phospho-alpha-D-ribose 1-diphosphate => N-(5-Phospho-D-ribosyl)anthranilate + Diphosphate  (cytosol)
   Genes: HMPREF1025_RS02360

10. Phenylalanine Transaminase, EC 2.6.1.1, 2.6.1.42, 2.6.1.5, 2.6.1.57, 2.6.1.58, 2.6.1.9
   2-Oxoglutarate + L-phenylalanine <=> keto-phenylpyruvate + L-glutamate  (cytosol)
   Genes: HMPREF1025_RS00930 or (HMPREF1025_RS00925 and unknown gene)

11. Tyrosine Transaminase, EC 2.6.1.1, 2.6.1.5, 2.6.1.57, 2.6.1.9
   2-Oxoglutarate + L-tyrosine <=> 3-(4-hydroxyphenyl)pyruvate + L-glutamate  (cytosol)
   Genes: HMPREF1025_RS06200 or HMPREF1025_RS00930 or HMPREF1025_RS00505 or HMPREF1025_RS10220 or HMPREF1025_RS00930 or (unknown gene and HMPREF1025_RS00925)

12. indole-3-glycerol-phosphate synthase, EC 4.1.1.48
   1-(2-Carboxyphenylamino)-1-deoxy-D-ribulose 5-phosphate + proton => C-(3-Indolyl)-glycerol 3-phosphate + Carbon dioxide + Water  (cytosol)
   Genes: HMPREF1025_RS02355

13. tryptophan synthase (indoleglycerol phosphate), EC 4.2.1.20
   C-(3-Indolyl)-glycerol 3-phosphate + L-serine => L-tryptophan + Glyceraldehyde 3-phosphate + Water  (cytosol)
   Genes: HMPREF1025_RS02340 and HMPREF1025_RS02345

14. prephenate dehydrogenase, EC 1.3.1.12
   Nicotinamide adenine dinucleotide + Prephenate => 3-(4-hydroxyphenyl)pyruvate + Carbon dioxide + Nicotinamide adenine dinucleotide - reduced  (cytosol)
   Genes: HMPREF1025_RS14220

15. PrephenateNADP+ oxidoreductase(decarboxylating), EC 1.3.1.13
   Nicotinamide adenine dinucleotide phosphate + Prephenate => 3-(4-hydroxyphenyl)pyruvate + Carbon dioxide + Nicotinamide adenine dinucleotide phosphate - reduced  (cytosol)
   Genes: HMPREF1025_RS14220

16. prephenate dehydratase, EC 4.2.1.51
   proton + Prephenate => Carbon dioxide + Water + keto-phenylpyruvate  (cytosol)
   Genes: HMPREF1025_RS09535

17. tryptophan synthase (indole), EC 4.2.1.122, 4.2.1.20
   Indole + L-serine => Water + L-tryptophan  (cytosol)
   Genes: HMPREF1025_RS02345 and HMPREF1025_RS02340

Subsystem: Tyrosine, Tryptophan, and Phenylalanine Metabolism